AGORA 1.03 Aeromonas media WS: Glutamate metabolism
Organism: Aeromonas media WS
10 reactions and 21 genes.

- D-Glutamate <-> L-glutamate(1-) in the cytosol. glutamate racemase (EC 5.1.1.3), encoded by g.239700.CDS.2358 or g.239700.CDS.2077.
- 4-Aminobutanoate + 2-Oxoglutarate <-> L-glutamate(1-) + Succinic semialdehyde in the cytosol. 4-aminobutyrate transaminase, encoded by g.239700.CDS.2621.
- ATP + L-glutamate(1-) + Ammonium -> ADP + L-glutamine + H+ + phosphate in the cytosol. Glutamine Synthetase (EC 6.3.1.2), encoded by g.239700.CDS.3732.
- L-glutamine + H2O -> L-glutamate(1-) + Ammonium in the cytosol. glutaminase (EC 1.4.1.13, 1.4.7.1, 3.5.1.2), encoded by g.239700.CDS.2532 or g.239700.CDS.1319.
- L-glutamate(1-) + H+ -> 4-Aminobutanoate + CO2 in the cytosol. Glutamate Decarboxylase (EC 4.1.1.15), encoded by (g.239700.CDS.3091 or g.239700.CDS.2461) or g.239700.CDS.3100 or g.239700.CDS.872.
- L-glutamate(1-) + H2O + NAD+ -> 2-Oxoglutarate + H+ + NADH + Ammonium in the cytosol. glutamate dehydrogenase (NAD) (EC 1.4.1.2, 1.4.1.3, 1.4.1.4), encoded by g.239700.CDS.498.
- L-glutamate(1-) + H2O + NADP+ <-> 2-Oxoglutarate + H+ + NADPH + Ammonium in the cytosol. glutamate dehydrogenase (NADP) (EC 1.4.1.13, 1.4.1.3, 1.4.1.4), encoded by g.239700.CDS.1795.
- 2 L-glutamate(1-) + NADP+ <-> 2-Oxoglutarate + L-glutamine + H+ + NADPH in the cytosol. L-Glutamate:NADP+ oxidoreductase (transaminating), encoded by (g.239700.CDS.2984 or g.239700.CDS.3989 or g.239700.CDS.1468 or g.239700.CDS.3412 or g.239700.CDS.1556) and (g.239700.CDS.3267 or g.239700.CDS.1481 or g.239700.CDS.1895).
- 1-Pyrroline-5-carboxylate + 2 H2O + NAD+ -> L-glutamate(1-) + H+ + NADH in the cytosol. 1-pyrroline-5-carboxylate dehydrogenase (EC 1.2.1.88, 1.5.1.12), encoded by g.239700.CDS.3663.
- L-Glutamate 5-semialdehyde + H2O + NAD+ -> L-glutamate(1-) + 2 H+ + NADH in the cytosol. 1-pyrroline-5-carboxylate dehydrogenase (EC 1.2.1.88, 1.5.1.12), encoded by g.239700.CDS.3663.

Genes: g.239700.CDS.2621, g.239700.CDS.3732, g.239700.CDS.3091, g.239700.CDS.2461, g.239700.CDS.3100, g.239700.CDS.872, g.239700.CDS.498, g.239700.CDS.1795, g.239700.CDS.2532, g.239700.CDS.1319, g.239700.CDS.2984, g.239700.CDS.3989, g.239700.CDS.1468, g.239700.CDS.3412, g.239700.CDS.1556, g.239700.CDS.3267, g.239700.CDS.1481, g.239700.CDS.1895, g.239700.CDS.2358, g.239700.CDS.2077, g.239700.CDS.3663